Vitamin B6 metabolism in Shimwellia blattae (strain ATCC 29907 / DSM 4481 / JCM 1650 / NBRC 105725 / CDC 9005-74)
Subsystem of Path2Models BMID000000142209, a genome-scale metabolic model of Shimwellia blattae (strain ATCC 29907 / DSM 4481 / JCM 1650 / NBRC 105725 / CDC 9005-74). It holds 17 reactions and 9 genes.
The model assigns no subsystems; reactions are grouped by the KEGG pathway of their KEGG reaction, so a group may be only a fragment of its pathway. Arrows are two-way because the pipeline did not curate directions.

reaction | equation | compartment | EC | gene rule | PMID
MNXR4532_i: Pyridoxamine-5'-phosphate:oxygen oxidoreductase (deaminating) | H2O + pyridoxamine 5'-phosphate(1-) + dioxygen ⇌ NH4(+) + pyridoxal 5'-phosphate + hydrogen peroxide | intracellular | 1.4.3.5 | EBL_c22770 | -
MNXR14875_i: Pyridoxamine:oxygen oxidoreductase (deaminating) | H2O + dioxygen + pyridoxaminium(1+) ⇌ NH4(+) + hydrogen peroxide + pyridoxal | intracellular | 1.4.3.5 | EBL_c22770 | -
MNXR4538_i: ATP:pyridoxal 5'-phosphotransferase | H(+) + pyridoxal 5'-phosphate + ADP ⇌ ATP + pyridoxal | intracellular | 2.7.1.35 | EBL_c22750 | -
MNXR4540_i: Pyridoxine:oxygen oxidoreductase (deaminating) | dioxygen + pyridoxine ⇌ hydrogen peroxide + pyridoxal | intracellular | 1.1.3.12, 1.4.3.5 | EBL_c22770 | -
MNXR6914_i: Pyridoxine:NADP+ 4-oxidoreductase | H(+) + pyridoxal + NADPH ⇌ pyridoxine + NADP(+) | intracellular | 1.1.1.65 | EBL_c22770 | -
MNXR4539_i: ATP:pyridoxine 5'-phosphotransferase | H(+) + pyridoxine 5'-phosphate(2-) + ADP ⇌ ATP + pyridoxine | intracellular | 2.7.1.-, 2.7.1.35 | EBL_c22750 | -
MNXR4141_i: pyridoxine-5'-phosphate phosphohydrolase | H2O + pyridoxine 5'-phosphate(2-) ⇌ pyridoxine + phosphate | intracellular | 3.1.3.74 | EBL_c22750 | -
MNXR4543_i: pyridoxal-5'-phosphate phosphohydrolase | pyridoxal + phosphate ⇌ pyridoxal 5'-phosphate + H2O | intracellular | 3.1.3.74 | EBL_c22750 | -
MNXR4138_i: Pyridoxine 5-phosphate:oxygen oxidoreductase | dioxygen + pyridoxine 5'-phosphate(2-) ⇌ pyridoxal 5'-phosphate + hydrogen peroxide | intracellular | 1.4.3.5 | EBL_c22770 | -
MNXR4534_i: ATP:pyridoxal 5'-phosphotransferase | H(+) + pyridoxamine 5'-phosphate(1-) + ADP ⇌ ATP + pyridoxaminium(1+) | intracellular | 2.7.1.35 | EBL_c22750 | -
MNXR3064_i: pyridoxamine-5'-phosphate phosphohydrolase | H2O + pyridoxamine 5'-phosphate(1-) ⇌ pyridoxaminium(1+) + phosphate | intracellular | 3.1.3.74 | EBL_c22750 | -
MNXR8716_i: pyridoxine 5'-phosphate synthase | H(+) + 2 H2O + pyridoxine 5'-phosphate(2-) + phosphate ⇌ 3-ammonio-2-oxopropyl phosphate(1-) + 1-deoxy-D-xylulose 5-phosphate(2-) | intracellular | 2.6.99.2 | EBL_c09990 | -
MNXR239_i: O-Phospho-4-hydroxy-L-threonine phospho-lyase (adding water) | H2O + 4-(phosphonooxy)-L-threonine ⇌ 4-hydroxy-L-threonine + phosphate | intracellular | 4.2.3.1 | EBL_c33450 | -
MNXR56517_i: NAD-dependent threonine 4-phosphate dehydrogenase | 2 H(+) + NADH(2-) + (2S)-2-amino-3-oxo-4-(phosphonatooxy)butanoate ⇌ 4-(phosphonooxy)-L-threonine + NAD(+) | intracellular | 1.1.1.262 | EBL_c32330 or EBL_c32990 | -
MNXR4160_i: 4-phospho-D-erythronate:NAD+ 2-oxidoreductase | H(+) + NADH(2-) + (R)-3-hydroxy-2-oxo-4-(phosphonatoooxy)butanoate ⇌ 4-O-phosphonato-D-erythronate(3-) + NAD(+) | intracellular | 1.1.1.290 | EBL_c12270 | -
MNXR1822_i: D-erythrose 4-phosphate:NAD+ oxidoreductase | H2O + D-erythrose 4-phosphate(2-) + NAD(+) ⇌ 2 H(+) + NADH(2-) + 4-O-phosphonato-D-erythronate(3-) | intracellular | 1.2.1.72 | EBL_c05990 | -
MNXR32039_i: O-Phospho-4-hydroxy-L-threonine:2-oxoglutarate aminotransferase | 2-oxoglutarate + 4-(phosphonooxy)-L-threonine ⇌ (R)-3-hydroxy-2-oxo-4-(phosphonatoooxy)butanoate + L-glutamate | intracellular | 2.6.1.52 | EBL_c25110 | -